AGORA2 Mitsuokella jalaludinii DSM 13811: Arginine and proline metabolism
Organism: Mitsuokella jalaludinii DSM 13811
21 reactions and 19 genes.
Reactions are grouped by the subsystem they have in other AGORA2 strains.

1. 1-Pyrroline-4-hydroxy-2-carboxylate aminohydrolase (decyclizing), EC 3.5.4.22
   1-Pyrroline-4-hydroxy-2-carboxylate + H2O + H+ <=> 2,5-Dioxopentanoate + Ammonium  (cytoplasm)
   Genes: g.241944.CDS.321

2. N-acetylornithine carbamoyltransferase, EC 2.1.3.9
   N(2)-acetyl-L-ornithine + Carbamoyl phosphate => N-Acetyl-L-citrulline + phosphate  (cytoplasm)
   Genes: g.241944.CDS.1444

3. acetylornithine transaminase, EC 2.6.1.11
   N(2)-acetyl-L-ornithine + 2-Oxoglutarate <=> 2-acetamido-5-oxopentanoate + L-glutamate  (cytoplasm)
   Genes: g.241944.CDS.1857 or g.241944.CDS.1695

4. glutamate 5-kinase, EC 2.7.2.11
   ATP + L-glutamate => ADP + L-Glutamate 5-phosphate  (cytoplasm)
   Genes: g.241944.CDS.447

5. Glutamate-5-semialdehyde dehydrogenase, reversible, EC 1.2.1.41
   L-Glutamate 5-phosphate + H+ + NADPH <=> L-Glutamate 5-semialdehyde + NADP+ + phosphate  (cytoplasm)
   Genes: g.241944.CDS.788

6. ornithine transacetylase, EC 2.3.1.35
   N(2)-acetyl-L-ornithine + L-glutamate <=> N-acetyl-L-glutamate(2-) + Ornithine  (cytoplasm)
   Genes: g.241944.CDS.1797

7. acetylglutamate kinase, EC 2.7.2.8
   N-acetyl-L-glutamate(2-) + ATP => N-acetyl-L-gamma-glutamyl phosphate(3-) + ADP  (cytoplasm)
   Genes: g.241944.CDS.1729 or g.241944.CDS.1729

8. putative succinylornthine synthesis (hypothetical reaction)
   Ornithine + Succinate => H2O + N2-Succinyl-L-ornithine  (cytoplasm)

9. Adenosylmethionine Decarboxylase, EC 4.1.1.50
   S-Adenosyl-L-methionine + H+ <=> S-Adenosylmethioninamine + CO2  (cytoplasm)
   Genes: g.241944.CDS.342 or g.241944.CDS.1344

10. amidase, EC 3.5.1.4
   4-Guanidinobutanamide + H2O => 4-Guanidinobutanoate + Ammonium  (cytoplasm)
   Genes: g.241944.CDS.2146

11. amidase, EC 3.5.1.4
   H2O + 2-Phenylacetamide => Ammonium + phenylacetate  (cytoplasm)
   Genes: g.241944.CDS.2146

12. amidase, EC 3.5.1.4
   Acetamide + H2O => Acetate + Ammonium  (cytoplasm)
   Genes: g.241944.CDS.2146

13. amidase, EC 3.5.1.4
   Acrylamide + H2O => acrylate + Ammonium  (cytoplasm)
   Genes: g.241944.CDS.2146

14. arginine decarboxylase, EC 4.1.1.19
   L-arginine + H+ => agmatinium(2+) + CO2  (cytoplasm)
   Genes: g.241944.CDS.153 or g.241944.CDS.679

15. agmatinase, EC 3.5.3.11
   agmatinium(2+) + H2O => Putrescine + Urea  (cytoplasm)
   Genes: g.241944.CDS.890

16. L-Erythro-4-Hydroxyglutamate:2-Oxoglutarate Aminotransferase, EC 2.6.1.1
   2-Oxoglutarate + erythro-4-hydroxy-L-glutamate(1-) => 4-hydroxy-2-oxoglutarate(2-) + L-glutamate  (cytoplasm)
   Genes: g.241944.CDS.461 or g.241944.CDS.1235 or g.241944.CDS.883

17. gamma-glutamyl-gamma aminobutyric acid dehydrogenase, EC 1.2.1.-
   gamma-glutamyl-gamma-butyraldehyde + H2O + NADP+ <=> gamma-glutamyl-gamma aminobutyric acid + 2 H+ + NADPH  (cytoplasm)
   Genes: g.241944.CDS.1453

18. Gamma-glutamyl-gamma aminobutyric acid dehydrogenase, NAD, EC 1.2.1.-
   gamma-glutamyl-gamma-butyraldehyde + H2O + NAD+ <=> gamma-glutamyl-gamma aminobutyric acid + 2 H+ + NADH  (cytoplasm)
   Genes: g.241944.CDS.1453

19. L-ProlineNADP+ 5-oxidoreductase, EC 1.5.1.2
   NADP+ + L-proline <=> 1-Pyrroline-5-carboxylate + 2 H+ + NADPH  (cytoplasm)
   Genes: g.241944.CDS.1074

20. L-ProlineNAD+ 5-Oxidoreductase, EC 1.5.1.2, 1.5.99.8
   NAD+ + L-proline => 1-Pyrroline-5-carboxylate + 2 H+ + NADH  (cytoplasm)
   Genes: g.241944.CDS.1074

21. N-succinyl-L-citrulline desuccinylase (spontaneous)
   H2O + N-succinyl-L-citrulline => L-citrulline + H+ + Succinate  (cytoplasm)

Genes: g.241944.CDS.321, g.241944.CDS.1729, g.241944.CDS.1444, g.241944.CDS.1857, g.241944.CDS.1695, g.241944.CDS.342, g.241944.CDS.1344, g.241944.CDS.890, g.241944.CDS.2146, g.241944.CDS.153, g.241944.CDS.679, g.241944.CDS.461, g.241944.CDS.1235, g.241944.CDS.883, g.241944.CDS.788, g.241944.CDS.1453, g.241944.CDS.447, g.241944.CDS.1797, g.241944.CDS.1074